Fischerella-sp-NIES-3754 (paromita98/RECONSTRUCTION-OF-GENOME-SCALE-METABOLIC-MODEL): chlorophyll a biosynthesis II
Organism: an organism or community that the file does not name
5 reactions and 3 genes.

reaction | equation | compartment | EC | gene rule | PMID
rxn01487_c0: geranylgeranyl reductase | 3 H+ + 3 NADPH + Geranylgeranyl diphosphate -> 3 NADP + Phytyl diphosphate | cytosol | 1.3.1.83 | NZ_AP017305_1_773915_772740 | -
rxn04161_c0: chlorophyllide-a:phytyl-diphosphate phytyltransferase | H+ + Phytyl diphosphate + Chlorophyllide <-> PPi + Chlorophyll a | cytosol | 2.5.1.62 | NZ_AP017305_1_2495742_2496680 | -
rxn15937_c0: chlorophyllide-b:phytyl-diphosphate phytyltransferase | Phytyl diphosphate + Chlorophyllide b <-> PPi + H+ + Chlorophyll b | cytosol | 2.5.1.62 | NZ_AP017305_1_2495742_2496680 | -
rxn04159_c0: chlorophyllide-a:NADP+ oxidoreductase | H+ + NADPH + Divinyl chlorophyllide a -> NADP + Chlorophyllide | cytosol | 1.3.1.75 | NZ_AP017305_1_3531330_3532202 | -
rxn04705_c0: chlorophyllide-a:NADP+ oxidoreductase | H+ + NADPH + Divinylprotochlorophyllide -> NADP + Protochlorophyllide | cytosol | 1.3.1.75 | NZ_AP017305_1_3531330_3532202 | -

Genes: NZ_AP017305_1_773915_772740, NZ_AP017305_1_3531330_3532202, NZ_AP017305_1_2495742_2496680